L-leucine biosynthesis in an organism or community that the file does not name
Subsystem of BPE_RA7 (Devlin-Moyer/macaw), a genome-scale metabolic model of an organism or community that the file does not name. It holds 4 reactions and 10 genes.

1. (2R,3S)-3-isopropylmalate hydro-lyase (2-isopropylmaleate-forming)
   (2R,3S)-3-isopropylmalate <=> 2-isopropylmaleate + H2O  (system)
   Genes: BP1356 or BP1482

2. (2S)-2-isopropylmalate hydro-lyase (2-isopropylmaleate-forming);3-isopropylmalate dehydratase
   2-isopropylmaleate + H2O <=> (2S)-2-isopropylmalate  (system)
   Genes: BP1356 or BP1481 or BP1482

3. leucine transaminase;L-leucine:2-oxoglutarate aminotransferas;L-leucine:2-oxoglutarate aminotransferase;leucine aminotransferase, EC 2.6.1.6, 2.6.1.42
   2-oxoglutarate + L-leucine <=> 4-methyl-2-oxopentanoate + L-glutamate  (system)
   Genes: BP0103 or BP0769 or BP2858 or BP3398 or BP3571

4. 3-isopropylmalate dehydrogenase;3-isopropylmalate dehydrogenase (decarboxylating);beta-isopropylmalate dehydrogenase
   (2R,3S)-3-isopropylmalate + NAD+ <=> (2S)-2-isopropyl-3-oxosuccinate + NADH + H+  (system)
   Genes: BP1483 or BP2291